Phosphonate and phosphinate metabolism in Erysipelatoclostridium ramosum (metagenomic species pangenome msp_0153)
Subsystem of Gut microbiome atlas model msp_0153, a genome-scale metabolic model of Erysipelatoclostridium ramosum (metagenomic species pangenome msp_0153). It holds 4 reactions.
The model file names no subsystems; reactions are grouped by the subsystem or pathway that their identifiers have in BiGG, VMH, KEGG or MetaCyc, so a group may be only a fragment of its pathway.

1. CTP:choline-phosphate cytidylyltransferase, EC 2.7.7.15
   CTP + H+ + 2-Trimethylaminoethylphosphonate <=> PPi + CMP-2-trimethylaminoethylphosphonate  (cytosol)

2. (2-Aminoethyl)phosphonate:pyruvate aminotransferase, EC 2.6.1.37
   Pyruvate + Ciliatine <=> L-Alanine + Phosphonoacetaldehyde  (cytosol)

3. 2-Phosphonoacetaldehyde phosphonohydrolase, EC 3.11.1.1
   H2O + Phosphonoacetaldehyde => Phosphate + Acetaldehyde  (cytosol)

4. acetyl-CoA:demethylphosphinothricin N-acetyltransferase, EC 2.3.1.-, 2.3.1.183
   Acetyl-CoA + Demethylphosphinothricin <=> CoA + N-Adpt  (cytosol)